Glycine, serine and threonine metabolism in Methylomicrobium alcaliphilum (strain DSM 19304 / NCIMB 14124 / VKM B-2133 / 20Z)
Subsystem of Path2Models BMID000000140430, a genome-scale metabolic model of Methylomicrobium alcaliphilum (strain DSM 19304 / NCIMB 14124 / VKM B-2133 / 20Z). It holds 36 reactions and 57 genes.
The model assigns no subsystems; reactions are grouped by the KEGG pathway of their KEGG reaction, so a group may be only a fragment of its pathway. Arrows are two-way because the pipeline did not curate directions.

- H2O + ectoine zwitterion ⇌ N(4)-acetyl-L-2,4-diaminobutyric acid zwitterion in the intracellular. Ectoine hydro-lyase (EC 4.2.1.108), encoded by MEALZ_3248 or MetaCyc_GJFB_3265_MONOMER. KEGG R06979.
- H(+) + CoA + N(4)-acetyl-L-2,4-diaminobutyric acid zwitterion ⇌ acetyl-CoA(4-) + L-2,4-diazaniumylbutyrate in the intracellular. L-2,4-diaminobutyrate acetyltransferase (EC 2.3.1.178), encoded by MEALZ_3250 or MetaCyc_GJFB_3267_MONOMER. KEGG R06978.
- 2-oxoglutarate + L-2,4-diazaniumylbutyrate ⇌ L-aspartate 4-semialdehyde + L-glutamate in the intracellular. L-2,4-diaminobutyrate:2-oxoglutarate 4-aminotransferase (EC 2.6.1.-, 2.6.1.76), encoded by MEALZ_3249 or MEALZ_3977 or MetaCyc_GJFB_3266_MONOMER or MetaCyc_GJFB_4003_MONOMER. KEGG R06977.
- H(+) + 4-phosphonato-L-aspartic acid(2-) + NADPH ⇌ L-aspartate 4-semialdehyde + NADP(+) + phosphate in the intracellular. L-Aspartate-4-semialdehyde:NADP+ oxidoreductase (phosphorylating) (EC 1.2.1.11), encoded by MEALZ_3526 or MetaCyc_GJFB_3548_MONOMER. KEGG R02291.
- H(+) + NADH(2-) + L-aspartate 4-semialdehyde ⇌ L-homoserine zwitterion + NAD(+) in the intracellular. L-Homoserine:NAD+ oxidoreductase (EC 1.1.1.3), encoded by MEALZ_1561. KEGG R01773.
- H(+) + O-phosphonato-L-homoserine(2-) + ADP ⇌ ATP + L-homoserine zwitterion in the intracellular. ATP:L-homoserine O-phosphotransferase (EC 2.7.1.39), encoded by MEALZ_0955 or MetaCyc_GJFB_968_MONOMER. KEGG R01771.
- H(+) + L-aspartate 4-semialdehyde + NADPH ⇌ L-homoserine zwitterion + NADP(+) in the intracellular. L-homoserine:NADP+ oxidoreductase (EC 1.1.1.3), encoded by MEALZ_1561 or MetaCyc_GJFB_1576_MONOMER. KEGG R01775.
- H(+) + 3-hydroxypyruvate + NADPH ⇌ D-glycerate + NADP(+) in the intracellular. D-Glycerate:NADP+ 2-oxidoreductase (EC 1.1.1.79, 1.1.1.81, 1.1.1.92), encoded by MEALZ_3222 or MetaCyc_GJFB_3239_MONOMER. KEGG R01392.
- H(+) + NADH(2-) + 3-hydroxypyruvate ⇌ D-glycerate + NAD(+) in the intracellular. D-Glycerate:NAD+ 2-oxidoreductase (EC 1.1.1.26, 1.1.1.29, 1.1.1.79, 1.1.1.81), encoded by MEALZ_3222. KEGG R01388.
- H(+) + 2-phospho-D-glycerate + ADP ⇌ D-glycerate + ATP in the intracellular. ATP:(R)-glycerate 2-phosphotransferase (EC 2.7.1.165, 2.7.1.31), encoded by MetaCyc_GJFB_3239_MONOMER. KEGG R08572.
- H(+) + NADH(2-) + 3-phospho-hydroxypyruvate ⇌ 3-phospho-D-glycerate + NAD(+) in the intracellular. 3-Phospho-D-glycerate:NAD+ 2-oxidoreductase (EC 1.1.1.95), encoded by MEALZ_1031 or MetaCyc_GJFB_1046_MONOMER. KEGG R01513.
- 3-phospho-D-glycerate ⇌ 2-phospho-D-glycerate in the intracellular. 2-Phospho-D-glycerate 2,3-phosphomutase (EC 5.4.2.1, 5.4.2.4), encoded by MEALZ_1633 or MetaCyc_GJFB_1648_MONOMER. KEGG R01518.
- H(+) + NADH(2-) + lipoylprotein ⇌ dihydrolipoylprotein + NAD(+) in the intracellular. dihydrolipoylprotein:NAD+ oxidoreductase (EC 1.8.1.4), encoded by MEALZ_1357 or MEALZ_1578. KEGG R03815.
- NH4(+) + dihydrolipoylprotein + (6R)-5,10-methylenetetrahydrofolate ⇌ (6S)-5,6,7,8-tetrahydrofolate + S(8)-aminomethyldihydrolipoylprotein in the intracellular. S-aminomethyldihydrolipoylprotein:(6S)-tetrahydrofolate aminomethyltransferase (ammonia-forming) (EC 2.1.2.10), encoded by MEALZ_1011 or MEALZ_3223. KEGG R04125.
- CO(2) + S(8)-aminomethyldihydrolipoylprotein ⇌ glycine + lipoylprotein in the intracellular. glycine:lipoylprotein oxidoreductase (decarboxylating and acceptor-aminomethylating) (EC 1.4.4.2), encoded by MEALZ_1010. KEGG R03425.
- L-serine + glyoxylate ⇌ glycine + 3-hydroxypyruvate in the intracellular. L-Serine:glyoxylate aminotransferase (EC 2.6.1.45), encoded by MEALZ_3218 or MEALZ_3223 or MetaCyc_GJFB_3235_MONOMER. KEGG R00588.
- (6R)-5,10-methylenetetrahydrofolate + H2O + glycine ⇌ L-serine + (6S)-5,6,7,8-tetrahydrofolate in the intracellular. 5,10-Methylenetetrahydrofolate:glycine hydroxymethyltransferase (EC 2.1.2.1), encoded by MEALZ_3223 or MEALZ_1011 or MetaCyc_GJFB_3240_MONOMER. KEGG R00945.
- pyruvate + L-serine ⇌ L-alanine zwitterion + 3-hydroxypyruvate in the intracellular. L-Serine:pyruvate aminotransferase (EC 2.6.1.51), encoded by MEALZ_3218. KEGG R00585.
- H2O + O-phospho-L-serine ⇌ L-serine + phosphate in the intracellular. O-phospho-L-serine phosphohydrolase (EC 3.1.3.2, 3.1.3.26, 3.1.3.3, 3.1.3.8), encoded by MEALZ_1032 or MetaCyc_GJFB_1047_MONOMER. KEGG R00582.
- NH4(+) + pyruvate ⇌ L-serine in the intracellular. L-serine ammonia-lyase (EC 4.2.1.13, 4.3.1.15, 4.3.1.17, 4.3.1.19), encoded by MEALZ_1216 or MEALZ_3435 or MetaCyc_GJFB_1231_MONOMER. KEGG R00220.
- H(+) + CMP + 3-sn-phosphatidyl-L-serine ⇌ a CDP-diacylglycerol + L-serine in the intracellular. CDP-diacylglycerol:L-serine 3-phosphatidyltransferase (EC 2.7.8.8), encoded by MEALZ_0232 or MEALZ_3313 or MetaCyc_GJFB_236_MONOMER or MetaCyc_GJFB_3330_MONOMER. KEGG R01800.
- H2O + D-glyceraldehyde 3-phosphate + L-tryptophan zwitterion ⇌ L-serine + (1S,2R)-1-C-(indol-3-yl)glycerol 3-phosphate(2-) in the intracellular. L-serine hydro-lyase [adding 1-C-(indol-3-yl)glycerol 3-phosphate; L-tryptophan and glyceraldehyde-3-phosphate-forming] (EC 4.2.1.20), encoded by MEALZ_1483 or MEALZ_1484 or MetaCyc_GJFB_1497_MONOMER. KEGG R02722.
- H2O + L-cystathionine dizwitterion ⇌ homocysteine zwitterion + L-serine in the intracellular. L-serine hydro-lyase (adding homocysteine; L-cystathionine-forming) (EC 4.2.1.22), encoded by MetaCyc_GJFB_2270_MONOMER or MetaCyc_GJFB_2420_MONOMER. KEGG R01290.
- homocysteine zwitterion + betaine ⇌ N,N-dimethylglycine zwitterion + L-methionine zwitterion in the intracellular. Trimethylaminoacetate:L-homosysteine S-methyltransferase (EC 2.1.1.5), encoded by MEALZ_0523. KEGG R02821.
- H(+) + CoA + L-2-amino-3-oxobutanoate ⇌ acetyl-CoA(4-) + glycine in the intracellular. Acetyl-CoA:glycine C-acetyltransferase (EC 2.3.1.29, 2.3.1.37), encoded by MEALZ_2457. KEGG R00371.
- 2-oxoglutarate + glycine ⇌ glyoxylate + L-glutamate in the intracellular. Glycine:2-oxoglutarate aminotransferase (EC 2.6.1.4, 2.6.1.44), encoded by MEALZ_3218. KEGG R00372.
- 2-oxoglutarate + O-phospho-L-serine ⇌ 3-phospho-hydroxypyruvate + L-glutamate in the intracellular. 3-Phosphoserine:2-oxoglutarate aminotransferase (EC 2.6.1.52), encoded by MEALZ_2499 or MetaCyc_GJFB_2514_MONOMER. KEGG R04173.
- H2O + 2 ferricytochrome c + glycine ⇌ 2 H(+) + NH4(+) + 2 ferrocytochrome c + glyoxylate in the intracellular. Glycine:ferricytochrome-c oxidoreductase (deaminating) (EC 1.4.2.1), encoded by MEALZ_3218. KEGG R00364.
- H2O + glycine + dioxygen ⇌ NH4(+) + hydrogen peroxide + glyoxylate in the intracellular. glycine:oxygen oxidoreductase (deaminating) (EC 1.4.3.19, 1.4.3.3), encoded by MEALZ_3218. KEGG R00366.
- NH4(+) + 2-oxobutanoate ⇌ L-threonine zwitterion in the intracellular. L-threonine ammonia-lyase (2-oxobutanoate-forming) (EC 4.3.1.19), encoded by MEALZ_3435 or MetaCyc_GJFB_3456_MONOMER. KEGG R00996.
- O-phosphonato-L-homoserine(2-) + H2O ⇌ L-threonine zwitterion + phosphate in the intracellular. O-phospho-L-homoserine phosphate-lyase (adding water;L-threonine-forming) (EC 4.2.3.1, 4.2.99.2), encoded by MEALZ_1562 or MetaCyc_GJFB_1577_MONOMER. KEGG R01466.
- 2 H(+) + NADH(2-) + L-2-amino-3-oxobutanoate ⇌ L-threonine zwitterion + NAD(+) in the intracellular. L-threonine:NAD+ oxidoreductase (EC 1.1.1.103), encoded by MetaCyc_GJFB_2473_MONOMER. KEGG R01465.
- NH4(+) + hydrogen peroxide + methylglyoxal ⇌ ammonioacetone + H2O + dioxygen in the intracellular. aminoacetone:oxygen oxidoreductase(deaminating) (EC 1.4.3.21, 1.4.3.4), no gene assigned. KEGG R02529.
- 2-oxoglutarate + ectoine zwitterion + dioxygen ⇌ 5-hydroxyectoine + CO(2) + succinate(2-) in the intracellular. R08050 (EC 1.14.11.-), encoded by MEALZ_3246. KEGG R08050.
- H2O + L-cystathionine dizwitterion ⇌ NH4(+) + 2-oxobutanoate + L-cysteine zwitterion in the intracellular. L-cystathionine cysteine-lyase (deaminating; 2-oxobutanoate-forming) (EC 4.4.1.1), encoded by MetaCyc_GJFB_2420_MONOMER. KEGG R01001.
- ATP + L-aspartate(1-) ⇌ 4-phosphonato-L-aspartic acid(2-) + ADP in the intracellular. ATP:L-aspartate 4-phosphotransferase (EC 2.7.2.4), encoded by MEALZ_2844 or MEALZ_3247 or MetaCyc_GJFB_244_MONOMER or MetaCyc_GJFB_2262_MONOMER or MetaCyc_GJFB_2857_MONOMER or MetaCyc_GJFB_3264_MONOMER. KEGG R00480.